AGORA 1.03 Prevotella intermedia ATCC 25611 = DSM 20706: Fatty acid synthesis
Organism: Prevotella intermedia ATCC 25611 = DSM 20706
123 reactions and 8 genes.

reaction | equation | compartment | EC | gene rule | PMID
2-methylpropionyl-ACPmalonyl-[acyl-carrier-protein] C-acyltransferase (decarboxylating) | 2-methylpropionyl-ACP,isobutyryl-ACP + proton + Malonyl-[acyl-carrier protein] -> 4-methyl-3-oxo-pentanoyl-ACP + acyl carrier protein + carbon dioxide | cytosol | - | g.207239.CDS.1067 and g.207239.CDS.89 | -
4-methyl-3-oxo-pentanoyl-ACPNADP+ oxidoreductase | 4-methyl-3-oxo-pentanoyl-ACP + proton + Nicotinamide adenine dinucleotide phosphate - reduced <-> 4-methyl-3-hydroxy-pentanoyl-ACP + Nicotinamide adenine dinucleotide phosphate | cytosol | - | g.207239.CDS.955 | -
4-methyl-3-hydroxy-pentanoyl-ACP hydro-lyase | 4-methyl-3-hydroxy-pentanoyl-ACP -> 4-methyl-trans-pent-2-enoyl-ACP + Water | cytosol | - | g.207239.CDS.728 | -
4-methyl-trans-pent-2-enoyl-ACPNAD+ oxidoreductase (A-specific) | 4-methyl-trans-pent-2-enoyl-ACP + proton + Nicotinamide adenine dinucleotide - reduced -> 4-methyl-pentanoyl-ACP + Nicotinamide adenine dinucleotide | cytosol | - | g.207239.CDS.1666 | -
4-methyl-pentanoyl-ACPmalonyl-[acyl-carrier-protein] C-acyltransferase (decarboxylating) | 4-methyl-pentanoyl-ACP + proton + Malonyl-[acyl-carrier protein] -> 6-methyl-3-oxo-heptanoyl-ACP + acyl carrier protein + carbon dioxide | cytosol | - | g.207239.CDS.89 and g.207239.CDS.1067 | -
6-methyl-3-oxo-heptanoyl-ACPNADP+ oxidoreductase | 6-methyl-3-oxo-heptanoyl-ACP + proton + Nicotinamide adenine dinucleotide phosphate - reduced <-> 6-methyl-3-hydroxy-heptanoyl-ACP + Nicotinamide adenine dinucleotide phosphate | cytosol | - | g.207239.CDS.955 | -
6-methyl-3-hydroxy-heptanoyl-ACP hydro-lyase | 6-methyl-3-hydroxy-heptanoyl-ACP -> 6-methyl-trans-hept-2-enoyl-ACP + Water | cytosol | - | g.207239.CDS.728 | -
6-methyl-trans-hept-2-enoyl-ACPNAD+ oxidoreductase (A-specific) | 6-methyl-trans-hept-2-enoyl-ACP + proton + Nicotinamide adenine dinucleotide - reduced -> 6-methyl-heptanoyl-ACP + Nicotinamide adenine dinucleotide | cytosol | - | g.207239.CDS.1666 | -
6-methyl-heptanoyl-ACPmalonyl-[acyl-carrier-protein] C-acyltransferase (decarboxylating) | 6-methyl-heptanoyl-ACP + proton + Malonyl-[acyl-carrier protein] -> 8-methyl-3-oxo-nonanoyl-ACP + acyl carrier protein + carbon dioxide | cytosol | - | g.207239.CDS.89 and g.207239.CDS.1067 | -
8-methyl-3-oxo-nonanoyl-ACPNADP+ oxidoreductase | 8-methyl-3-oxo-nonanoyl-ACP + proton + Nicotinamide adenine dinucleotide phosphate - reduced <-> 8-methyl-3-hydroxy-nonanoyl-ACP + Nicotinamide adenine dinucleotide phosphate | cytosol | - | g.207239.CDS.955 | -
8-methyl-3-hydroxy-nonanoyl-ACP hydro-lyase | 8-methyl-3-hydroxy-nonanoyl-ACP -> 8-methyl-trans-non-2-enoyl-ACP + Water | cytosol | - | g.207239.CDS.728 | -
8-methyl-trans-non-2-enoyl-ACPNAD+ oxidoreductase (A-specific) | 8-methyl-trans-non-2-enoyl-ACP + proton + Nicotinamide adenine dinucleotide - reduced -> 8-methyl-nonanoyl-ACP + Nicotinamide adenine dinucleotide | cytosol | - | g.207239.CDS.1666 | -
8-methyl-nonanoyl-ACPmalonyl-[acyl-carrier-protein] C-acyltransferase (decarboxylating) | 8-methyl-nonanoyl-ACP + proton + Malonyl-[acyl-carrier protein] -> 10-methyl-3-oxo-undecanoyl-ACP + acyl carrier protein + carbon dioxide | cytosol | - | g.207239.CDS.89 and g.207239.CDS.1067 | -
10-methyl-3-oxo-undecanoyl-ACPNADP+ oxidoreductase | 10-methyl-3-oxo-undecanoyl-ACP + proton + Nicotinamide adenine dinucleotide phosphate - reduced <-> 10-methyl-3-hydroxy-undecanoyl-ACP + Nicotinamide adenine dinucleotide phosphate | cytosol | - | g.207239.CDS.955 | -
10-methyl-3-hydroxy-undecanoyl-ACP hydro-lyase | 10-methyl-3-hydroxy-undecanoyl-ACP -> 10-methyl-trans-undec-2-enoyl-ACP + Water | cytosol | - | g.207239.CDS.728 | -
10-methyl-trans-undec-2-enoyl-ACPNAD+ oxidoreductase (A-specific) | 10-methyl-trans-undec-2-enoyl-ACP + proton + Nicotinamide adenine dinucleotide - reduced -> 10-methyl-undecanoyl-ACP + Nicotinamide adenine dinucleotide | cytosol | - | g.207239.CDS.1666 | -
10-methyl-undecanoyl-ACPmalonyl-[acyl-carrier-protein] C-acyltransferase (decarboxylating) | 10-methyl-undecanoyl-ACP + proton + Malonyl-[acyl-carrier protein] -> 12-methyl-3-oxo-tridecanoyl-ACP + acyl carrier protein + carbon dioxide | cytosol | - | g.207239.CDS.1067 and g.207239.CDS.89 | -
12-methyl-3-oxo-tridecanoyl-ACPNADP+ oxidoreductase | 12-methyl-3-oxo-tridecanoyl-ACP + proton + Nicotinamide adenine dinucleotide phosphate - reduced <-> 12-methyl-3-hydroxy-tridecanoyl-ACP + Nicotinamide adenine dinucleotide phosphate | cytosol | - | g.207239.CDS.955 | -
12-methyl-3-hydroxy-tridecanoyl-ACP hydro-lyase | 12-methyl-3-hydroxy-tridecanoyl-ACP -> 12-methyl-trans-tridec-2-enoyl-ACP + Water | cytosol | - | g.207239.CDS.728 | -
12-methyl-trans-tridec-2-enoyl-ACPNAD+ oxidoreductase (A-specific) | 12-methyl-trans-tridec-2-enoyl-ACP + proton + Nicotinamide adenine dinucleotide - reduced -> 12-methyl-tridecanoyl-ACP + Nicotinamide adenine dinucleotide | cytosol | - | g.207239.CDS.1666 | -
12-methyl-tridecanoyl-ACPmalonyl-[acyl-carrier-protein] C-acyltransferase (decarboxylating) | 12-methyl-tridecanoyl-ACP + proton + Malonyl-[acyl-carrier protein] -> 14-methyl-3-oxo-pentadecanoyl-ACP + acyl carrier protein + carbon dioxide | cytosol | - | g.207239.CDS.1067 and g.207239.CDS.89 | -
14-methyl-3-oxo-pentadecanoyl-ACPNADP+ oxidoreductase | 14-methyl-3-oxo-pentadecanoyl-ACP + proton + Nicotinamide adenine dinucleotide phosphate - reduced <-> 14-methyl-3-hydroxy-pentadecanoyl-ACP + Nicotinamide adenine dinucleotide phosphate | cytosol | - | g.207239.CDS.955 | -
14-methyl-3-hydroxy-pentadecanoyl-ACP hydro-lyase | 14-methyl-3-hydroxy-pentadecanoyl-ACP -> 14-methyl-trans-pentadec-2-enoyl-ACP + Water | cytosol | - | g.207239.CDS.728 | -
14-methyl-trans-pentadec-2-enoyl-ACPNAD+ oxidoreductase (A-specific) | 14-methyl-trans-pentadec-2-enoyl-ACP + proton + Nicotinamide adenine dinucleotide - reduced -> 14-methyl-pentadecanoyl-ACP + Nicotinamide adenine dinucleotide | cytosol | - | g.207239.CDS.1666 | -
acyl-[acyl-carrier-protein] synthetase  (n-C18:0) | acyl carrier protein + ATP + octadecanoate (n-C18:0) -> AMP + Octadecanoyl-ACP (n-C18:0ACP) + Diphosphate | cytosol | 6.2.1.20 | - | -
acyl-[acyl-carrier-protein] synthetase  (n-C12:0) | acyl carrier protein + ATP + laurate -> AMP + Dodecanoyl-ACP (n-C12:0ACP) + Diphosphate | cytosol | 6.2.1. | - | -
3-oxoacyl-[acyl-carrier-protein] synthase (n-C14:0) | Dodecanoyl-ACP (n-C12:0ACP) + proton + Malonyl-[acyl-carrier protein] -> 3-Oxotetradecanoyl-[acyl-carrier protein] + acyl carrier protein + carbon dioxide | cytosol | 2.3.1.86 | g.207239.CDS.89 and g.207239.CDS.1067 | -
3-oxoacyl-[acyl-carrier-protein] reductase (n-C14:0) | 3-Oxotetradecanoyl-[acyl-carrier protein] + proton + Nicotinamide adenine dinucleotide phosphate - reduced <-> (R)-3-Hydroxytetradecanoyl-[acyl-carrier protein] + Nicotinamide adenine dinucleotide phosphate | cytosol | 1.1.1.100, 2.3.1.-, 2.3.1.85 | g.207239.CDS.955 | -
3-hydroxyacyl-[acyl-carrier-protein] dehydratase (n-C14:0) | (R)-3-Hydroxytetradecanoyl-[acyl-carrier protein] -> Water + trans-Tetradec-2-enoyl-[acyl-carrier protein] | cytosol | 2.3.1.-, 2.3.1.85, 2.3.1.86 | g.207239.CDS.728 | -
enoyl-[acyl-carrier-protein] reductase (NADH) (n-C14:0) | proton + Nicotinamide adenine dinucleotide - reduced + trans-Tetradec-2-enoyl-[acyl-carrier protein] -> Myristoyl-ACP (n-C14:0ACP) + Nicotinamide adenine dinucleotide | cytosol | 2.3.1.- | g.207239.CDS.1666 | -
3-oxoacyl-[acyl-carrier-protein] synthase (n-C16:0) | proton + Malonyl-[acyl-carrier protein] + Myristoyl-ACP (n-C14:0ACP) -> 3-Oxohexadecanoyl-[acyl-carrier protein] + acyl carrier protein + carbon dioxide | cytosol | 2.3.1.86 | g.207239.CDS.89 and g.207239.CDS.1067 | -
3-oxoacyl-[acyl-carrier-protein] reductase (n-C16:0) | 3-Oxohexadecanoyl-[acyl-carrier protein] + proton + Nicotinamide adenine dinucleotide phosphate - reduced <-> R-3-hydroxypalmitoyl-[acyl-carrier protein] + Nicotinamide adenine dinucleotide phosphate | cytosol | 1.1.1.100, 2.3.1.-, 2.3.1.85 | g.207239.CDS.955 | -
3-hydroxyacyl-[acyl-carrier-protein] dehydratase (n-C16:0) | R-3-hydroxypalmitoyl-[acyl-carrier protein] -> Water + trans-Hexadec-2-enoyl-[acyl-carrier protein] | cytosol | 2.3.1.-, 2.3.1.85, 2.3.1.86 | g.207239.CDS.728 | -
enoyl-[acyl-carrier-protein] reductase (NADH) (n-C16:0) | proton + Nicotinamide adenine dinucleotide - reduced + trans-Hexadec-2-enoyl-[acyl-carrier protein] -> Nicotinamide adenine dinucleotide + Palmitoyl-ACP (n-C16:0ACP) | cytosol | 1.3.1.9 | g.207239.CDS.1666 | -
3-oxoacyl-[acyl-carrier-protein] synthase (n-C18:0) | proton + Malonyl-[acyl-carrier protein] + Palmitoyl-ACP (n-C16:0ACP) -> 3-Oxooctadecanoyl-[acyl-carrier protein] + acyl carrier protein + carbon dioxide | cytosol | 2.3.1.41 | g.207239.CDS.1067 and g.207239.CDS.89 | -
3-oxoacyl-[acyl-carrier-protein] reductase (n-C18:0) | 3-Oxooctadecanoyl-[acyl-carrier protein] + proton + Nicotinamide adenine dinucleotide phosphate - reduced <-> (R)-3-Hydroxyoctadecanoyl-[acyl-carrier protein] + Nicotinamide adenine dinucleotide phosphate | cytosol | 1.1.1.100 | g.207239.CDS.955 | -
3-hydroxyacyl-[acyl-carrier-protein] dehydratase (n-C18:0) | (R)-3-Hydroxyoctadecanoyl-[acyl-carrier protein] -> Water + trans-octadec-2-enoyl-[acyl-carrier protein] | cytosol | 2.3.1.-, 4.2.1.-, 4.2.1.61 | g.207239.CDS.728 | -
enoyl-[acyl-carrier-protein] reductase (NADH) (n-C18:0) | proton + Nicotinamide adenine dinucleotide - reduced + trans-octadec-2-enoyl-[acyl-carrier protein] -> Nicotinamide adenine dinucleotide + Octadecanoyl-ACP (n-C18:0ACP) | cytosol | 1.3.1.9 | g.207239.CDS.1666 | -
3-hydroxy-palmetoyl-ACP synthesis | 2 proton + Malonyl-[acyl-carrier protein] + Myristoyl-ACP (n-C14:0ACP) + Nicotinamide adenine dinucleotide phosphate - reduced -> R-3-hydroxypalmitoyl-[acyl-carrier protein] + acyl carrier protein + carbon dioxide + Nicotinamide adenine dinucleotide phosphate | cytosol | - | - | -
3-hydroxy-myristoyl-ACP synthesis | Dodecanoyl-ACP (n-C12:0ACP) + 2 proton + Malonyl-[acyl-carrier protein] + Nicotinamide adenine dinucleotide phosphate - reduced -> (R)-3-Hydroxytetradecanoyl-[acyl-carrier protein] + acyl carrier protein + carbon dioxide + Nicotinamide adenine dinucleotide phosphate | cytosol | - | - | -
3-methylbutanoyl-ACPmalonyl-[acyl-carrier-protein] C-acyltransferase (decarboxylating) | 3-methylbutanoyl-ACP,isovaleryl-ACP + proton + Malonyl-[acyl-carrier protein] -> 5-methyl-3-oxo-hexanoyl-ACP + acyl carrier protein + carbon dioxide | cytosol | - | g.207239.CDS.89 and g.207239.CDS.1067 | -
5-methyl-3-oxo-hexanoyl-ACPNADP+ oxidoreductase | 5-methyl-3-oxo-hexanoyl-ACP + proton + Nicotinamide adenine dinucleotide phosphate - reduced <-> 5-methyl-3-hydroxy-hexanoyl-ACP + Nicotinamide adenine dinucleotide phosphate | cytosol | - | g.207239.CDS.955 | -
5-methyl-3-hydroxy-hexanoyl-ACP hydro-lyase | 5-methyl-3-hydroxy-hexanoyl-ACP -> 5-methyl-trans-hex-2-enoyl-ACP + Water | cytosol | - | g.207239.CDS.728 | -
5-methyl-trans-hex-2-enoyl-ACPNAD+ oxidoreductase (A-specific) | 5-methyl-trans-hex-2-enoyl-ACP + proton + Nicotinamide adenine dinucleotide - reduced -> 5-methyl-hexanoyl-ACP + Nicotinamide adenine dinucleotide | cytosol | - | g.207239.CDS.1666 | -
5-methyl-hexanoyl-ACPmalonyl-[acyl-carrier-protein] C-acyltransferase (decarboxylating) | 5-methyl-hexanoyl-ACP + proton + Malonyl-[acyl-carrier protein] -> 7-methyl-3-oxo-octanoyl-ACP + acyl carrier protein + carbon dioxide | cytosol | - | g.207239.CDS.89 and g.207239.CDS.1067 | -
7-methyl-3-oxo-octanoyl-ACPNADP+ oxidoreductase | 7-methyl-3-oxo-octanoyl-ACP + proton + Nicotinamide adenine dinucleotide phosphate - reduced <-> 7-methyl-3-hydroxy-octanoyl-ACP + Nicotinamide adenine dinucleotide phosphate | cytosol | - | g.207239.CDS.955 | -
7-methyl-3-hydroxy-octanoyl-ACP hydro-lyase | 7-methyl-3-hydroxy-octanoyl-ACP -> 7-methyl-trans-oct-2-enoyl-ACP + Water | cytosol | - | g.207239.CDS.728 | -
7-methyl-trans-oct-2-enoyl-ACPNAD+ oxidoreductase (A-specific) | 7-methyl-trans-oct-2-enoyl-ACP + proton + Nicotinamide adenine dinucleotide - reduced -> 7-methyl-octanoyl-ACP + Nicotinamide adenine dinucleotide | cytosol | - | g.207239.CDS.1666 | -
7-methyl-octanoyl-ACPmalonyl-[acyl-carrier-protein] C-acyltransferase (decarboxylating) | 7-methyl-octanoyl-ACP + proton + Malonyl-[acyl-carrier protein] -> 9-methyl-3-oxo-decanoyl-ACP + acyl carrier protein + carbon dioxide | cytosol | - | g.207239.CDS.89 and g.207239.CDS.1067 | -
9-methyl-3-oxo-decanoyl-ACPNADP+ oxidoreductase | 9-methyl-3-oxo-decanoyl-ACP + proton + Nicotinamide adenine dinucleotide phosphate - reduced <-> 9-methyl-3-hydroxy-decanoyl-ACP + Nicotinamide adenine dinucleotide phosphate | cytosol | - | g.207239.CDS.955 | -
9-methyl-3-hydroxy-decanoyl-ACP hydro-lyase | 9-methyl-3-hydroxy-decanoyl-ACP -> 9-methyl-trans-dec-2-enoyl-ACP + Water | cytosol | - | g.207239.CDS.728 | -
9-methyl-trans-dec-2-enoyl-ACPNAD+ oxidoreductase (A-specific) | 9-methyl-trans-dec-2-enoyl-ACP + proton + Nicotinamide adenine dinucleotide - reduced -> 9-methyl-decanoyl-ACP + Nicotinamide adenine dinucleotide | cytosol | - | g.207239.CDS.1666 | -
9-methyl-decanoyl-ACPmalonyl-[acyl-carrier-protein] C-acyltransferase (decarboxylating) | 9-methyl-decanoyl-ACP + proton + Malonyl-[acyl-carrier protein] -> 11-methyl-3-oxo-dodecanoyl-ACP + acyl carrier protein + carbon dioxide | cytosol | - | g.207239.CDS.89 and g.207239.CDS.1067 | -
11-methyl-3-oxo-dodecanoyl-ACPNADP+ oxidoreductase | 11-methyl-3-oxo-dodecanoyl-ACP + proton + Nicotinamide adenine dinucleotide phosphate - reduced <-> 11-methyl-3-hydroxy-dodecanoyl-ACP + Nicotinamide adenine dinucleotide phosphate | cytosol | - | g.207239.CDS.955 | -
11-methyl-3-hydroxy-dodecanoyl-ACP hydro-lyase | 11-methyl-3-hydroxy-dodecanoyl-ACP -> 11-methyl-trans-dodec-2-enoyl-ACP + Water | cytosol | - | g.207239.CDS.728 | -
11-methyl-trans-dodec-2-enoyl-ACPNAD+ oxidoreductase (A-specific) | 11-methyl-trans-dodec-2-enoyl-ACP + proton + Nicotinamide adenine dinucleotide - reduced -> 11-methyl-dodecanoyl-ACP + Nicotinamide adenine dinucleotide | cytosol | - | g.207239.CDS.1666 | -
11-methyl-dodecanoyl-ACPmalonyl-[acyl-carrier-protein] C-acyltransferase (decarboxylating) | 11-methyl-dodecanoyl-ACP + proton + Malonyl-[acyl-carrier protein] -> 13-methyl-3-oxo-tetra-decanoyl-ACP + acyl carrier protein + carbon dioxide | cytosol | - | g.207239.CDS.1067 and g.207239.CDS.89 | -
13-methyl-3-oxo-tetra-decanoyl-ACPNADP+ oxidoreductase | 13-methyl-3-oxo-tetra-decanoyl-ACP + proton + Nicotinamide adenine dinucleotide phosphate - reduced <-> 13-methyl-3-hydroxy-tetra-decanoyl-ACP + Nicotinamide adenine dinucleotide phosphate | cytosol | - | g.207239.CDS.955 | -
13-methyl-3-hydroxy-tetra-decanoyl-ACP hydro-lyase | 13-methyl-3-hydroxy-tetra-decanoyl-ACP -> 13-methyl-trans-tetra-dec-2-enoyl-ACP + Water | cytosol | - | g.207239.CDS.728 | -
13-methyl-trans-tetra-dec-2-enoyl-ACPNAD+ oxidoreductase (A-specific) | 13-methyl-trans-tetra-dec-2-enoyl-ACP + proton + Nicotinamide adenine dinucleotide - reduced -> 13-methyl-tetra-decanoyl-ACP + Nicotinamide adenine dinucleotide | cytosol | - | g.207239.CDS.1666 | -
13-methyl-tetra-decanoyl-ACPmalonyl-[acyl-carrier-protein] C-acyltransferase (decarboxylating) | 13-methyl-tetra-decanoyl-ACP + proton + Malonyl-[acyl-carrier protein] -> 15-methyl-3-oxo-hexa-decanoyl-ACP + acyl carrier protein + carbon dioxide | cytosol | - | g.207239.CDS.1067 and g.207239.CDS.89 | -
15-methyl-3-oxo-hexa-decanoyl-ACPNADP+ oxidoreductase | 15-methyl-3-oxo-hexa-decanoyl-ACP + proton + Nicotinamide adenine dinucleotide phosphate - reduced <-> 15-methyl-3-hydroxy-hexa-decanoyl-ACP + Nicotinamide adenine dinucleotide phosphate | cytosol | - | g.207239.CDS.955 | -
15-methyl-3-hydroxy-hexa-decanoyl-ACP hydro-lyase | 15-methyl-3-hydroxy-hexa-decanoyl-ACP -> 15-methyl-trans-hexa-dec-2-enoyl-ACP + Water | cytosol | - | g.207239.CDS.728 | -
15-methyl-trans-hexa-dec-2-enoyl-ACPNAD+ oxidoreductase (A-specific) | 15-methyl-trans-hexa-dec-2-enoyl-ACP + proton + Nicotinamide adenine dinucleotide - reduced -> 15-methyl-hexa-decanoyl-ACP + Nicotinamide adenine dinucleotide | cytosol | - | g.207239.CDS.1666 | -
4-methyl-3-oxo-hexanoyl-ACPmalonyl-[acyl-carrier-protein] C-acyltransferase (decarboxylating) | 2-methylbutanoyl-ACP,2-methylbutyryl-ACP + proton + Malonyl-[acyl-carrier protein] -> 4-methyl-3-oxo-hexanoyl-ACP + acyl carrier protein + carbon dioxide | cytosol | - | g.207239.CDS.89 and g.207239.CDS.1067 | -
4-methyl-3-oxo-hexanoyl-ACPNADP+ oxidoreductase | 4-methyl-3-oxo-hexanoyl-ACP + proton + Nicotinamide adenine dinucleotide phosphate - reduced <-> 4-methyl-3-hydroxy-hexanoyl-ACP + Nicotinamide adenine dinucleotide phosphate | cytosol | - | g.207239.CDS.955 | -
4-methyl-3-hydroxy-hexanoyl-ACP hydro-lyase | 4-methyl-3-hydroxy-hexanoyl-ACP -> 4-methyl-trans-hex-2-enoyl-ACP + Water | cytosol | - | g.207239.CDS.728 | -
4-methyl-trans-hex-2-enoyl-ACPNAD+ oxidoreductase (A-specific) | 4-methyl-trans-hex-2-enoyl-ACP + proton + Nicotinamide adenine dinucleotide - reduced -> 4-methyl-hexanoyl-ACP + Nicotinamide adenine dinucleotide | cytosol | - | g.207239.CDS.1666 | -
4-methyl-hexanoyl-ACPmalonyl-[acyl-carrier-protein] C-acyltransferase (decarboxylating) | 4-methyl-hexanoyl-ACP + proton + Malonyl-[acyl-carrier protein] -> 6-methyl-3-oxo-octanoyl-ACP + acyl carrier protein + carbon dioxide | cytosol | - | g.207239.CDS.89 and g.207239.CDS.1067 | -
6-methyl-3-oxo-octanoyl-ACPNADP+ oxidoreductase | 6-methyl-3-oxo-octanoyl-ACP + proton + Nicotinamide adenine dinucleotide phosphate - reduced <-> 6-methyl-3-hydroxy-octanoyl-ACP + Nicotinamide adenine dinucleotide phosphate | cytosol | - | g.207239.CDS.955 | -
6-methyl-3-hydroxy-octanoyl-ACP hydro-lyase | 6-methyl-3-hydroxy-octanoyl-ACP -> 6-methyl-trans-oct-2-enoyl-ACP + Water | cytosol | - | g.207239.CDS.728 | -
6-methyl-trans-oct-2-enoyl-ACPNAD+ oxidoreductase (A-specific) | 6-methyl-trans-oct-2-enoyl-ACP + proton + Nicotinamide adenine dinucleotide - reduced -> 6-methyl-octanoyl-ACP + Nicotinamide adenine dinucleotide | cytosol | - | g.207239.CDS.1666 | -
6-methyl-octanoyl-ACPmalonyl-[acyl-carrier-protein] C-acyltransferase (decarboxylating) | 6-methyl-octanoyl-ACP + proton + Malonyl-[acyl-carrier protein] -> 8-methyl-3-oxo-decanoyl-ACP + acyl carrier protein + carbon dioxide | cytosol | - | g.207239.CDS.89 and g.207239.CDS.1067 | -
8-methyl-3-oxo-decanoyl-ACPNADP+ oxidoreductase | 8-methyl-3-oxo-decanoyl-ACP + proton + Nicotinamide adenine dinucleotide phosphate - reduced <-> 8-methyl-3-hydroxy-decanoyl-ACP + Nicotinamide adenine dinucleotide phosphate | cytosol | - | g.207239.CDS.955 | -
8-methyl-3-hydroxy-decanoyl-ACP hydro-lyase | 8-methyl-3-hydroxy-decanoyl-ACP -> 8-methyl-trans-dec-2-enoyl-ACP + Water | cytosol | - | g.207239.CDS.728 | -
8-methyl-trans-dec-2-enoyl-ACPNAD+ oxidoreductase (A-specific) | 8-methyl-trans-dec-2-enoyl-ACP + proton + Nicotinamide adenine dinucleotide - reduced -> 8-methyl-decanoyl-ACP + Nicotinamide adenine dinucleotide | cytosol | - | g.207239.CDS.1666 | -
8-methyl-decanoyl-ACPmalonyl-[acyl-carrier-protein] C-acyltransferase (decarboxylating) | 8-methyl-decanoyl-ACP + proton + Malonyl-[acyl-carrier protein] -> 10-methyl-3-oxo-dodecanoyl-ACP + acyl carrier protein + carbon dioxide | cytosol | - | g.207239.CDS.89 and g.207239.CDS.1067 | -
10-methyl-3-oxo-dodecanoyl-ACPNADP+ oxidoreductase | 10-methyl-3-oxo-dodecanoyl-ACP + proton + Nicotinamide adenine dinucleotide phosphate - reduced <-> 10-methyl-3-hydroxy-dodecanoyl-ACP + Nicotinamide adenine dinucleotide phosphate | cytosol | - | g.207239.CDS.955 | -
10-methyl-3-hydroxy-dodecanoyl-ACP hydro-lyase | 10-methyl-3-hydroxy-dodecanoyl-ACP -> 10-methyl-trans-dodec-2-enoyl-ACP + Water | cytosol | - | g.207239.CDS.728 | -
10-methyl-trans-dodec-2-enoyl-ACPNAD+ oxidoreductase (A-specific) | 10-methyl-trans-dodec-2-enoyl-ACP + proton + Nicotinamide adenine dinucleotide - reduced -> 10-methyl-dodecanoyl-ACP + Nicotinamide adenine dinucleotide | cytosol | - | g.207239.CDS.1666 | -
10-methyl-dodecanoyl-ACPmalonyl-[acyl-carrier-protein] C-acyltransferase (decarboxylating) | 10-methyl-dodecanoyl-ACP + proton + Malonyl-[acyl-carrier protein] -> 12-methyl-3-oxo-tetra-decanoyl-ACP + acyl carrier protein + carbon dioxide | cytosol | - | g.207239.CDS.89 and g.207239.CDS.1067 | -
12-methyl-3-oxo-tetra-decanoyl-ACPNADP+ oxidoreductase | 12-methyl-3-oxo-tetra-decanoyl-ACP + proton + Nicotinamide adenine dinucleotide phosphate - reduced <-> 12-methyl-3-hydroxy-tetra-decanoyl-ACP + Nicotinamide adenine dinucleotide phosphate | cytosol | - | g.207239.CDS.955 | -
12-methyl-3-hydroxy-tetra-decanoyl-ACP hydro-lyase | 12-methyl-3-hydroxy-tetra-decanoyl-ACP -> 12-methyl-trans-tetra-dec-2-enoyl-ACP + Water | cytosol | - | g.207239.CDS.728 | -
12-methyl-trans-tetra-dec-2-enoyl-ACPNAD+ oxidoreductase (A-specific) | 12-methyl-trans-tetra-dec-2-enoyl-ACP + proton + Nicotinamide adenine dinucleotide - reduced -> 12-methyl-tetra-decanoyl-ACP + Nicotinamide adenine dinucleotide | cytosol | - | g.207239.CDS.1666 | -
12-methyl-tetra-decanoyl-ACPmalonyl-[acyl-carrier-protein] C-acyltransferase (decarboxylating) | 12-methyl-tetra-decanoyl-ACP + proton + Malonyl-[acyl-carrier protein] -> 14-methyl-3-oxo-hexa-decanoyl-ACP + acyl carrier protein + carbon dioxide | cytosol | - | g.207239.CDS.1067 and g.207239.CDS.89 | -
14-methyl-3-oxo-hexa-decanoyl-ACPNADP+ oxidoreductase | 14-methyl-3-oxo-hexa-decanoyl-ACP + proton + Nicotinamide adenine dinucleotide phosphate - reduced <-> 14-methyl-3-hydroxy-hexa-decanoyl-ACP + Nicotinamide adenine dinucleotide phosphate | cytosol | - | g.207239.CDS.955 | -
14-methyl-3-hydroxy-hexa-decanoyl-ACP hydro-lyase | 14-methyl-3-hydroxy-hexa-decanoyl-ACP -> 14-methyl-trans-hexa-dec-2-enoyl-ACP + Water | cytosol | - | g.207239.CDS.728 | -
14-methyl-trans-hexa-dec-2-enoyl-ACPNAD+ oxidoreductase (A-specific) | 14-methyl-trans-hexa-dec-2-enoyl-ACP + proton + Nicotinamide adenine dinucleotide - reduced -> 14-methyl-hexa-decanoyl-ACP + Nicotinamide adenine dinucleotide | cytosol | - | g.207239.CDS.1666 | -
enoyl-[acyl-carrier-protein] reductase (NADH) (n-C12:1) | proton + Nicotinamide adenine dinucleotide - reduced + trans-3-cis-5-dodecenoyl-[acyl-carrier protein] -> cis-dodec-5-enoyl-[acyl-carrier protein] (n-C12:1) + Nicotinamide adenine dinucleotide | cytosol | 1.3.1.9 | - | -
enoyl-[acyl-carrier-protein] reductase (NADH) (n-C14:1) | proton + Nicotinamide adenine dinucleotide - reduced + trans-3-cis-7-myristoleoyl-[acyl-carrier protein] -> Nicotinamide adenine dinucleotide + cis-tetradec-7-enoyl-[acyl-carrier protein] (n-C14:1) | cytosol | 1.3.1.9 | - | -
enoyl-[acyl-carrier-protein] reductase (NADH) (n-C16:1) | proton + Nicotinamide adenine dinucleotide - reduced + trans-3-cis-9-palmitoleoyl-[acyl-carrier protein] -> cis-hexadec-9-enoyl-[acyl-carrier protein] (n-C16:1) + Nicotinamide adenine dinucleotide | cytosol | 1.3.1.9 | - | -
enoyl-[acyl-carrier-protein] reductase (NADH) (n-C18:1) | proton + Nicotinamide adenine dinucleotide - reduced + trans-3-cis-11-vacceoyl-[acyl-carrier protein] -> Nicotinamide adenine dinucleotide + cis-octadec-11-enoyl-[acyl-carrier protein] (n-C18:1) | cytosol | 1.3.1.9 | - | -
fatty-acid--CoA ligase (tetradecanoate) | ATP + Coenzyme A + tetradecanoate (n-C14:0) <-> AMP + Diphosphate + Tetradecanoyl-CoA (n-C14:0CoA) | cytosol | - | g.207239.CDS.575 or g.207239.CDS.573 or g.207239.CDS.1430 | -
fatty-acid--CoA ligase (hexadecanoate) | ATP + Coenzyme A + Hexadecanoate (n-C16:0) <-> AMP + Palmitoyl-CoA (n-C16:0CoA) + Diphosphate | cytosol | 6.2.1.3 | g.207239.CDS.1430 or g.207239.CDS.573 or g.207239.CDS.575 | -
Fatty-Acid- Coenzyme A Ligase (Hexadecenoate) | ATP + Coenzyme A + Hexadecenoate (n-C16:1) <-> AMP + Hexadecenoyl-CoA (n-C16:1CoA) + Diphosphate | cytosol | - | g.207239.CDS.1430 or g.207239.CDS.573 or g.207239.CDS.575 | -
fatty-acid--CoA ligase (octadecanoate) | ATP + Coenzyme A + octadecanoate (n-C18:0) <-> AMP + Diphosphate + Stearoyl-CoA (n-C18:0CoA) | cytosol | 6.2.1.3 | g.207239.CDS.573 or g.207239.CDS.575 or g.207239.CDS.1430 | -
fatty-acid--CoA ligase (octadecenoate) | ATP + Coenzyme A + octadecenoate (n-C18:1) <-> AMP + Octadecenoyl-CoA (n-C18:1CoA) + Diphosphate | cytosol | - | g.207239.CDS.573 or g.207239.CDS.575 or g.207239.CDS.1430 | -
fatty-acid--CoA ligase (ANTEISO15) | ATP + Coenzyme A + Fatty acid (Anteiso-C15:0) <-> fa4coa,Anteiso-C15:0 CoA Anteisopentadecanoyl-CoA + AMP + Diphosphate | cytosol | - | g.207239.CDS.1430 or g.207239.CDS.573 or g.207239.CDS.575 | -
fatty-acid--CoA ligase (ANTEISO17) | ATP + Coenzyme A + Fatty acid (Anteiso-C17:0) <-> fa12coa,Anteiso-C17:0 CoA Anteisoheptadecanoyl-CoA + AMP + Diphosphate | cytosol | - | g.207239.CDS.573 or g.207239.CDS.575 or g.207239.CDS.1430 | -
fatty-acid--CoA ligase (ISO14) | ATP + Coenzyme A + Fatty acid (Iso-C14:0) <-> AMP + fa1coa,Iso-C14:0 CoA Isotetradecanoyl-CoA + Diphosphate | cytosol | - | g.207239.CDS.575 or g.207239.CDS.573 or g.207239.CDS.1430 | -
fatty-acid--CoA ligase (ISO15) | ATP + Coenzyme A + Fatty acid (Iso-C15:0) <-> AMP + fa3coa,Iso-C15:0 CoA Isopentadecanoyl-CoA + Diphosphate | cytosol | - | g.207239.CDS.573 or g.207239.CDS.575 or g.207239.CDS.1430 | -
fatty-acid--CoA ligase (ISO16) | ATP + Coenzyme A + Fatty acid (iso-C16:0) <-> AMP + fa6coa,Iso-C16:0 CoA Isohexadecanoyl-CoA + Diphosphate | cytosol | - | g.207239.CDS.575 or g.207239.CDS.573 or g.207239.CDS.1430 | -
fatty-acid--CoA ligase (ISO17) | ATP + Coenzyme A + Fatty acid (Iso-C17:0) <-> AMP + fa11coa, Iso-C17:0 CoA Isoheptadecanoyl-CoA + Diphosphate | cytosol | - | g.207239.CDS.575 or g.207239.CDS.573 or g.207239.CDS.1430 | -
beta-ketoacyl-ACP synthase | Acetyl-ACP + proton + Malonyl-[acyl-carrier protein] -> acyl carrier protein + Acetoacetyl-ACP + carbon dioxide | cytosol | 2.3.1.-, 2.3.1.179, 2.3.1.180 | g.207239.CDS.89 and g.207239.CDS.1067 | -
3-oxoacyl-[acyl-carrier-protein] reductase (n-C4:0) | Acetoacetyl-ACP + proton + Nicotinamide adenine dinucleotide phosphate - reduced <-> (3R)-3-Hydroxyacyl-[acyl-carrier protein] + Nicotinamide adenine dinucleotide phosphate | cytosol | 1.1.1.100 | g.207239.CDS.955 | -
3-hydroxyacyl-[acyl-carrier-protein] dehydratase (n-C4:0) | (3R)-3-Hydroxyacyl-[acyl-carrier protein] -> But-2-enoyl-[acyl-carrier protein] + Water | cytosol | 4.2.1.58 | g.207239.CDS.728 | -
enoyl-[acyl-carrier-protein] reductase (NADH) (n-C4:0) | But-2-enoyl-[acyl-carrier protein] + proton + Nicotinamide adenine dinucleotide - reduced -> Butyryl-ACP (n-C4:0ACP) + Nicotinamide adenine dinucleotide | cytosol | 2.3.1.- | g.207239.CDS.1666 | -
3-oxoacyl-[acyl-carrier-protein] synthase (n-C6:0) | Butyryl-ACP (n-C4:0ACP) + proton + Malonyl-[acyl-carrier protein] -> 3-Oxohexanoyl-[acyl-carrier protein] + acyl carrier protein + carbon dioxide | cytosol | 2.3.1.86 | g.207239.CDS.1067 and g.207239.CDS.89 | -
3-oxoacyl-[acyl-carrier-protein] reductase (n-C6:0) | 3-Oxohexanoyl-[acyl-carrier protein] + proton + Nicotinamide adenine dinucleotide phosphate - reduced <-> (R)-3-Hydroxyhexanoyl-[acyl-carrier protein] + Nicotinamide adenine dinucleotide phosphate | cytosol | 1.1.1.100, 2.3.1.-, 2.3.1.85 | g.207239.CDS.955 | -
3-hydroxyacyl-[acyl-carrier-protein] dehydratase (n-C6:0) | (R)-3-Hydroxyhexanoyl-[acyl-carrier protein] -> Water + trans-Hex-2-enoyl-[acyl-carrier protein] | cytosol | 2.3.1.-, 2.3.1.85, 2.3.1.86 | g.207239.CDS.728 | -
enoyl-[acyl-carrier-protein] reductase (NADH) (n-C6:0) | proton + Nicotinamide adenine dinucleotide - reduced + trans-Hex-2-enoyl-[acyl-carrier protein] -> Hexanoyl-ACP (n-C6:0ACP) + Nicotinamide adenine dinucleotide | cytosol | 2.3.1.- | g.207239.CDS.1666 | -
3-oxoacyl-[acyl-carrier-protein] synthase (n-C8:0) | proton + Hexanoyl-ACP (n-C6:0ACP) + Malonyl-[acyl-carrier protein] -> 3-Oxooctanoyl-[acyl-carrier protein] + acyl carrier protein + carbon dioxide | cytosol | 2.3.1.86 | g.207239.CDS.89 and g.207239.CDS.1067 | -
3-oxoacyl-[acyl-carrier-protein] reductase (n-C8:0) | 3-Oxooctanoyl-[acyl-carrier protein] + proton + Nicotinamide adenine dinucleotide phosphate - reduced <-> (R)-3-Hydroxyoctanoyl-[acyl-carrier protein] + Nicotinamide adenine dinucleotide phosphate | cytosol | 1.1.1.100, 2.3.1.-, 2.3.1.85 | g.207239.CDS.955 | -
3-hydroxyacyl-[acyl-carrier-protein] dehydratase (n-C8:0) | (R)-3-Hydroxyoctanoyl-[acyl-carrier protein] -> Water + trans-Oct-2-enoyl-[acyl-carrier protein] | cytosol | 2.3.1.-, 2.3.1.85, 2.3.1.86 | g.207239.CDS.728 | -
enoyl-[acyl-carrier-protein] reductase (NADH) (n-C8:0) | proton + Nicotinamide adenine dinucleotide - reduced + trans-Oct-2-enoyl-[acyl-carrier protein] -> Nicotinamide adenine dinucleotide + Octanoyl-ACP (n-C8:0ACP) | cytosol | 2.3.1.- | g.207239.CDS.1666 | -
3-oxoacyl-[acyl-carrier-protein] synthase (n-C10:0) | proton + Malonyl-[acyl-carrier protein] + Octanoyl-ACP (n-C8:0ACP) -> 3-Oxodecanoyl-[acyl-carrier protein] + acyl carrier protein + carbon dioxide | cytosol | 2.3.1.86 | g.207239.CDS.1067 and g.207239.CDS.89 | -
3-oxoacyl-[acyl-carrier-protein] reductase (n-C10:0) | 3-Oxodecanoyl-[acyl-carrier protein] + proton + Nicotinamide adenine dinucleotide phosphate - reduced <-> (R)-3-Hydroxydecanoyl-[acyl-carrier protein] + Nicotinamide adenine dinucleotide phosphate | cytosol | 1.1.1.100, 2.3.1.-, 2.3.1.85 | g.207239.CDS.955 | -
3-hydroxyacyl-[acyl-carrier-protein] dehydratase (n-C10:0) | (R)-3-Hydroxydecanoyl-[acyl-carrier protein] -> Water + trans-Dec-2-enoyl-[acyl-carrier protein] | cytosol | 2.3.1.-, 2.3.1.85, 2.3.1.86 | g.207239.CDS.728 | -
enoyl-[acyl-carrier-protein] reductase (NADH) (n-C10:0) | proton + Nicotinamide adenine dinucleotide - reduced + trans-Dec-2-enoyl-[acyl-carrier protein] -> Decanoyl-ACP (n-C10:0ACP) + Nicotinamide adenine dinucleotide | cytosol | 2.3.1.- | g.207239.CDS.1666 | -
3-oxoacyl-[acyl-carrier-protein] synthase (n-C12:0) | Decanoyl-ACP (n-C10:0ACP) + proton + Malonyl-[acyl-carrier protein] -> 3-Oxododecanoyl-[acyl-carrier protein] + acyl carrier protein + carbon dioxide | cytosol | 2.3.1.86 | g.207239.CDS.1067 and g.207239.CDS.89 | -
3-oxoacyl-[acyl-carrier-protein] reductase (n-C12:0) | 3-Oxododecanoyl-[acyl-carrier protein] + proton + Nicotinamide adenine dinucleotide phosphate - reduced <-> (R)-3-Hydroxydodecanoyl-[acyl-carrier protein] + Nicotinamide adenine dinucleotide phosphate | cytosol | 1.1.1.100, 2.3.1.-, 2.3.1.85 | g.207239.CDS.955 | -
3-hydroxyacyl-[acyl-carrier-protein] dehydratase (n-C12:0) | (R)-3-Hydroxydodecanoyl-[acyl-carrier protein] -> Water + trans-Dodec-2-enoyl-[acyl-carrier protein] | cytosol | 2.3.1.-, 2.3.1.85, 2.3.1.86 | g.207239.CDS.728 | -
enoyl-[acyl-carrier-protein] reductase (NADH) (n-C12:0) | proton + Nicotinamide adenine dinucleotide - reduced + trans-Dodec-2-enoyl-[acyl-carrier protein] -> Dodecanoyl-ACP (n-C12:0ACP) + Nicotinamide adenine dinucleotide | cytosol | 2.3.1.- | g.207239.CDS.1666 | -